One subsystem of Lactobacillus paracasei NRIC 0644 (Tjmoutinho/Lactobacillus), a genome-scale metabolic model of Lacticaseibacillus paracasei NRIC 0644: 4 reactions and 5 genes.
The model file names no subsystems; reactions are grouped by the subsystem or pathway that their identifiers have in BiGG, VMH, KEGG or MetaCyc, so a group may be only a fragment of its pathway.

reaction | equation | compartment | EC | gene rule | PMID
rxn03366 | H2O + NADP + 5-(2'-Formylethyl)-4,6-dihydroxypicolinate <=> NADPH + 2 H+ + 5-(2'-Carboxyethyl)-4,6-dihydroxypicolinate | cytosol | 1.2.1.- | 1435038_._3_._peg_._2262 or 1435038_._3_._peg_._751 | -
rxn03365 | H2O + NAD + 5-(2'-Formylethyl)-4,6-dihydroxypicolinate <=> NADH + 2 H+ + 5-(2'-Carboxyethyl)-4,6-dihydroxypicolinate | cytosol | 1.2.1.- | 1435038_._3_._peg_._2262 or 1435038_._3_._peg_._751 | -
2-oxoadipate dehydrogenase complex | NAD + CoA + H+ + 2-Oxoadipate <=> NADH + CO2 + Glutaryl-CoA | cytosol | 1.2.4.2, 1.8.1.4, 2.3.1.61 | 1435038_._3_._peg_._1093 or 1435038_._3_._peg_._1440 | -
Indole-3-acetamide amidohydrolase | H2O + Indole-3-acetamide => NH3 + Indoleacetate | cytosol | 3.5.1.4 | 1435038_._3_._peg_._1476 | -

Genes: 1435038_._3_._peg_._2262, 1435038_._3_._peg_._751, 1435038_._3_._peg_._1093, 1435038_._3_._peg_._1440, 1435038_._3_._peg_._1476

Subsystem: Tryptophan metabolism